One subsystem of SRR9220367.asm1 (Gibbons-Lab/2021_microbiome_course_data), a genome-scale metabolic model of an organism or community that the file does not name: 10 reactions and 1 gene.
The model file names no subsystems; reactions are grouped by the subsystem or pathway that their identifiers have in BiGG, VMH, KEGG or MetaCyc, so a group may be only a fragment of its pathway.

reaction | equation | compartment | EC | gene rule | PMID
TNT nitroreductase 4 Hydroxylamino 2 6 dinitrotoluene | H+ + 2 NADPH + 2 4 6 Trinitrotoluene -> 4 Hydroxylamino 2 6 dinitrotoluene + H2O + 2 NADP+ | cytosol | - | k141_2_16 | -
2 4 6 dinitrotoluene meisenheimer dihydrideTNT derived hydroxylamines condensation | 4 Hydroxylamino 2 6 dinitrotoluene + 2 4 6 trinitrotoluene Meisenheimer dihydride complex -> N N bis 3 5 dinitrotolyl amine + H2O + Nitrite | cytosol | - | none (spontaneous) | -
N N bis 3 5 dinitrotolyl  amine extrusion pump | N N bis 3 5 dinitrotolyl amine [cytosol] + H+ [periplasm] -> N N bis 3 5 dinitrotolyl amine [extracellular space] + H+ [cytosol] | several | - | - | -
TNT nitroreductase 4 Hydroxylamino 2 6 dinitrotoluene | H+ + 2 NADH + 2 4 6 Trinitrotoluene -> 4 Hydroxylamino 2 6 dinitrotoluene + H2O + 2 NAD+ | cytosol | - | k141_2_16 | -
TNT nitroreductase 2 Hydroxylamino 4 6 dinitrotoluene | H+ + 2 NADPH + 2 4 6 Trinitrotoluene -> 2 Hydroxylamino 4 6 dinitrotoluene + H2O + 2 NADP+ | cytosol | - | k141_2_16 | -
2 4 6 dinitrotoluene meisenheimer dihydrideTNT derived hydroxylamines condensation | 2 Hydroxylamino 4 6 dinitrotoluene + 2 4 6 trinitrotoluene Meisenheimer dihydride complex -> N 2 methyl 3 5 dinitrophenyl 4 methyl 3 5 dinitroaniline + H2O + Nitrite | cytosol | - | none (spontaneous) | -
N  2 methyl 3 5 dinitrophenyl  4 methyl 3 5 dinitroaniline extrusion pump | N 2 methyl 3 5 dinitrophenyl 4 methyl 3 5 dinitroaniline [cytosol] + H+ [periplasm] -> N 2 methyl 3 5 dinitrophenyl 4 methyl 3 5 dinitroaniline [extracellular space] + H+ [cytosol] | several | - | - | -
TNT nitroreductase 2 Hydroxylamino 4 6 dinitrotoluene | H+ + 2 NADH + 2 4 6 Trinitrotoluene -> 2 Hydroxylamino 4 6 dinitrotoluene + H2O + 2 NAD+ | cytosol | - | k141_2_16 | -
TNT nitroreductase Meisenheimer monohydride complex forming | H+ + NADPH + 2 2 4 6 Trinitrotoluene -> NADP+ + 2 2 4 6 Trinitrotoluene Meisenheimer monohydride complex | cytosol | - | k141_2_16 | -
TNT nitroreductase Meisenheimer dihydride complex forming | H+ + NADPH + 2 2 4 6 Trinitrotoluene Meisenheimer monohydride complex -> NADP+ + 2 2 4 6 trinitrotoluene Meisenheimer dihydride complex | cytosol | - | k141_2_16 | -

Subsystem: Xenobiotic tolerance